Generic genome-scale metabolic model of Homo sapiens (QuantitativeBiology/ai-hackathon-humangem): Fatty acid oxidation (part 2 of 3)
Organism: Homo sapiens
437 reactions and 70 genes.

- arachidonoyl-CoA + CoA + FAD + H2O + NAD+ → acetyl-CoA + FADH2 + H+ + NADH + 3,6,9,12-octadecatetraenoyl-CoA in the mitochondria. Fatty Acid Beta Oxidation (C20:4->C18:4), Mitochondrial, encoded by ACADVL and HADHA and HADHB. PMID 20195903, 20490924, 17143551.
- 3,6,9,12-octadecatetraenoyl-CoA → 2,6,9,12-octadecatetraenoyl-CoA in the mitochondria. Isomerization of (C18:4), Mitochondrial (EC 5.3.3.8), encoded by ECI1. PMID 15351645.
- CoA + H2O + NAD+ + 2,6,9,12-octadecatetraenoyl-CoA → (4Z,7Z,10Z)-hexadecatrienoyl-CoA + acetyl-CoA + H+ + NADH in the mitochondria. Fatty Acid Beta Oxidation (C18:4->C16:3), Mitochondrial, encoded by HADHA and HADHB. PMID 20195903, 20490924, 17143551.
- (4Z,7Z,10Z,13Z,16Z,19Z)-docosahexaenoyl-CoA + CoA + H2O + NAD+ → (5Z,8Z,11Z,14Z,17Z)-eicosapentaenoyl-CoA + acetyl-CoA + H+ + NADH in the mitochondria. Beta Oxidation of Long Chain Fatty Acid (EC 4.2.1.74), encoded by (ACADL and ECI1 and ECH1 and DECR1 and HADHA and HADHB) or (ACADL and ECI2 and ECH1 and DECR1 and HADHA and HADHB) or (ACAD9 and ECI1 and ECH1 and DECR1 and HADHA and HADHB) or (ACAD9 and ECI2 and ECH1 and DECR1 and HADHA and HADHB). PMID 2565344, 3035565.
- (5Z,8Z,11Z,14Z,17Z)-eicosapentaenoyl-CoA + CoA + H2O + NAD+ → (6Z,9Z,12Z,15Z)-octadecatetraenoyl-CoA + acetyl-CoA + H+ + NADH in the mitochondria. Beta Oxidation of Fatty Acid (EC 4.2.1.74), encoded by ACADM or ACADS.
- (5Z,8Z,11Z,14Z,17Z)-eicosapentaenoyl-CoA + CoA + FAD + H2O + NAD+ → acetyl-CoA + FADH2 + H+ + NADH + 3,6,9,12,15-octadecapentenoyl-CoA in the mitochondria. Fatty Acid Beta Oxidation (C20:5->C18:5), Mitochondrial, encoded by ACADVL and HADHA and HADHB. PMID 20195903, 20490924, 17143551.
- 3,6,9,12,15-octadecapentenoyl-CoA → 2,6,9,12,15-octadecapentenoyl-CoA in the mitochondria. Isomerization (C18:5), Mitochondrial (EC 5.3.3.8), encoded by ECI1. PMID 15351645.
- CoA + H2O + NAD+ + 2,6,9,12,15-octadecapentenoyl-CoA → acetyl-CoA + H+ + NADH + 4,7,10,13-hexadecatetraenoyl-CoA in the mitochondria. Fatty Acid Beta Oxidation (C18:5->C16:4), Mitochondrial, encoded by ACADVL and HADHA and HADHB. PMID 20195903, 20490924, 17143551.
- (5Z,8Z,11Z,14Z,17Z)-eicosapentaenoyl-CoA + H2O → CoA + H+ + 5,8,11,14,17-eicosapentenoic acid in the mitochondria. acyl-CoA thioesterase (EC 3.1.2.2), encoded by ACOT7 or ACOT8 or ACOT13 or ACOT2. PMID 11755680.
- (15Z)-tetracosenoyl-CoA + 3 CoA + 3 FAD + 3 H2O + 3 NAD+ → 3 acetyl-CoA + 3 FADH2 + 3 H+ + 3 NADH + oleoyl-CoA in the peroxisome. Beta Oxidation of Long Chain Fatty Acid (EC 4.2.1.74), encoded by (ACAA1 and HSD17B4 and ACOX1) or (ACAA1 and EHHADH and ACOX1).
- (9Z,12Z,15Z,18Z)-tetracosatetraenoyl-CoA + CoA + FAD + H2O + NAD+ → (7Z,10Z,13Z,16Z)-docosatetraenoyl-CoA + acetyl-CoA + FADH2 + H+ + NADH in the peroxisome. Beta Oxidation of Long Chain Fatty Acid (EC 4.2.1.74), encoded by (ACAA1 and HSD17B4 and ACOX1) or (ACAA1 and EHHADH and ACOX1).
- (9Z,12Z,15Z,18Z,21Z)-tetracosapentaenoyl-CoA + CoA + FAD + H2O + NAD+ → (7Z,10Z,13Z,16Z,19Z)-docosapentaenoyl-CoA + acetyl-CoA + FADH2 + H+ + NADH in the peroxisome. Beta Oxidation of Long Chain Fatty Acid (EC 4.2.1.74), encoded by (ACAA1 and HSD17B4 and ACOX1) or (ACAA1 and EHHADH and ACOX1).
- (6Z,9Z,12Z,15Z,18Z)-tetracosapentaenoyl-CoA + CoA + FAD + H2O + NAD+ → (4Z,7Z,10Z,13Z,16Z)-docosapentaenoyl-CoA + acetyl-CoA + FADH2 + H+ + NADH in the peroxisome. Beta Oxidation of Long Chain Fatty Acid (EC 4.2.1.74), encoded by (ACAA1 and HSD17B4 and ACOX1) or (ACAA1 and EHHADH and ACOX1).
- (4Z,7Z,10Z,13Z,16Z)-docosapentaenoyl-CoA + CoA + FAD + H2O + NAD+ → (5Z,8Z,11Z,14Z,17Z)-eicosapentaenoyl-CoA + acetyl-CoA + FADH2 + H+ + NADH in the peroxisome. Beta Oxidation of Long Chain Fatty Acid (EC 4.2.1.74), encoded by (ACAA1 and HSD17B4 and ACOX1) or (ACAA1 and EHHADH and ACOX1).
- (5Z,8Z,11Z,14Z,17Z)-eicosapentaenoyl-CoA + CoA + H2O + NAD+ → (6Z,9Z,12Z,15Z)-octadecatetraenoyl-CoA + acetyl-CoA + H+ + NADH in the peroxisome. Beta Oxidation of Long Chain Fatty Acid (EC 4.2.1.74), encoded by (ACAA1 and EHHADH and ACOX1) or (ACAA1 and HSD17B4 and ACOX1).
- (6Z,9Z,12Z,15Z)-octadecatetraenoyl-CoA + 5 CoA + FAD + 5 H2O + 5 NAD+ → 5 acetyl-CoA + FADH2 + 5 H+ + 5 NADH + octanoyl-CoA in the peroxisome. Beta Oxidation of Long Chain Fatty Acid (EC 4.2.1.74), encoded by (ACAA1 and HSD17B4 and ACOX1) or (ACAA1 and EHHADH and ACOX1).
- (6Z,9Z,12Z,15Z)-octadecatetraenoyl-CoA + CoA + FAD + H2O + NAD+ → acetyl-CoA + FADH2 + H+ + NADH + 4,7,10,13-hexadecatetraenoyl-CoA in the peroxisome. Fatty Acid Beta Oxidation (C18:4->C16:4), Peroxisomal, encoded by ACAA1 and EHHADH and HSD17B4 and ACOX1. PMID 20558530.
- FAD + 4,7,10,13-hexadecatetraenoyl-CoA → FADH2 + 2,4,7,10,13-hexadecapentaenoyl-CoA in the peroxisome. Fatty Acid Beta Oxidation (C16:4->C16:5), Peroxisomal (EC 1.3.3.6), encoded by ACOX1. PMID 18536048, 17458872.
- H+ + NADPH + 2,4,7,10,13-hexadecapentaenoyl-CoA → NADP+ + 3,7,10,13-hexadecatetraenoyl-CoA in the peroxisome. Fatty Acid Beta Oxidation (C16:5->C16:4), Peroxisomal (EC 1.3.1.124), encoded by DECR2. PMID 11514237.
- 3,7,10,13-hexadecatetraenoyl-CoA → 2,7,10,13-hexadecatetraenoyl-CoA in the peroxisome. Isomerization (C16:4), Peroxisomal, encoded by EHHADH or ECI2. PMID 1495956, 2303409, 10419495, 3582650.
- CoA + H2O + NAD+ + 2,7,10,13-hexadecatetraenoyl-CoA → acetyl-CoA + H+ + NADH + 5,8,11-tetradecatrienoyl-CoA in the peroxisome. Fatty Acid Beta Oxidation (C16:4->C14:3), Peroxisomal, encoded by ACAA1 and EHHADH and HSD17B4. PMID 7876265, 20558530.
- CoA + FAD + H2O + NAD+ + 5,8,11-tetradecatrienoyl-CoA → acetyl-CoA + FADH2 + H+ + NADH + 3,6,9-dodecatrienoyl-CoA in the peroxisome. Fatty Acid Beta Oxidation (C14:3->C12:3), Peroxisomal, encoded by ACAA1 and EHHADH and HSD17B4 and ACOX1. PMID 20558530.
- 3,6,9-dodecatrienoyl-CoA → 2,6,9-dodecatrienoyl-CoA in the peroxisome. Isomerization (C12:3), Peroxisomal, encoded by EHHADH or ECI2. PMID 1495956, 2303409, 10419495, 3582650.
- CoA + H2O + NAD+ + 2,6,9-dodecatrienoyl-CoA → acetyl-CoA + H+ + NADH + 4,7-decadienoyl-CoA in the peroxisome. Fatty Acid Beta Oxidation (C12:3->C10:2), Peroxisomal, encoded by ACAA1 and EHHADH and HSD17B4. PMID 20558530, 20064629.
- FAD + 4,7-decadienoyl-CoA → FADH2 + 2,4,7-decatrienoyl-CoA in the peroxisome. Fatty Acid Beta Oxidation (C10:2->C10:3), Peroxisomal (EC 1.3.3.6), encoded by ACOX1. PMID 18536048, 17458872.
- H+ + NADPH + 2,4,7-decatrienoyl-CoA → NADP+ + 3,7-decadienoyl-CoA in the peroxisome. Fatty Acid Beta Oxidation (C10:3->C10:2), Peroxisomal (EC 1.3.1.124), encoded by DECR2. PMID 11514237.
- 3,7-decadienoyl-CoA → 2,7-decadienoyl-CoA in the peroxisome. Isomerization (C10:2), Peroxisomal, encoded by EHHADH or ECI2. PMID 1495956, 2303409, 10419495, 3582650.
- CoA + H2O + NAD+ + 2,7-decadienoyl-CoA → acetyl-CoA + H+ + NADH + 5-octenoyl-CoA in the peroxisome. Fatty Acid Beta Oxidation (C10:2->C8:1), Peroxisomal, encoded by ACAA1 and EHHADH and HSD17B4. PMID 20558530.
- CoA + FAD + H2O + NAD+ + 5-octenoyl-CoA → acetyl-CoA + FADH2 + H+ + NADH + 3-hexenoyl-CoA in the peroxisome. Fatty Acid Beta Oxidation (C8:1->C6:1), Peroxisomal, encoded by ACAA1 and EHHADH and HSD17B4 and ACOX1. PMID 20558530.
- 3-hexenoyl-CoA → (2E)-hexenoyl-CoA in the peroxisome. Isomerization (C6:1), Peroxisomal, encoded by EHHADH or ECI2. PMID 1495956, 2303409, 10419495, 3582650.
- (2E)-hexenoyl-CoA + CoA + H2O + NAD+ → acetyl-CoA + butyryl-CoA + H+ + NADH in the peroxisome. Fatty Acid Beta Oxidation (C6:1->C4:0), Peroxisomal, encoded by ACAA1 and EHHADH and HSD17B4. PMID 20064629.
- (4Z,7Z,10Z,13Z,16Z)-docosapentaenoyl-CoA + FAD → FADH2 + 2,4,7,10,13,16-docosahexenoyl-CoA in the peroxisome. Fatty Acid Beta Oxidation (C22:5->C22:6), Peroxisomal (EC 1.3.3.6), encoded by ACOX1. PMID 18536048, 17458872.
- H+ + NADPH + 2,4,7,10,13,16-docosahexenoyl-CoA → NADP+ + 3,7,10,13,16-docosapentenoyl-CoA in the peroxisome. Fatty Acid Beta Oxidation (C22:6->C22:5), Peroxisomal (EC 1.3.1.124), encoded by DECR2. PMID 11514237.
- 3,7,10,13,16-docosapentenoyl-CoA → (2E,7Z,10Z,13Z,16Z)-docosapentaenoyl-CoA in the peroxisome. Isomerization (C22:5), Peroxisomal, encoded by EHHADH or ECI2. PMID 1495956, 2303409, 10419495, 3582650.
- (2E,7Z,10Z,13Z,16Z)-docosapentaenoyl-CoA + CoA + H2O + NAD+ → acetyl-CoA + arachidonoyl-CoA + H+ + NADH in the peroxisome. Fatty Acid Beta Oxidation (C22:5->C20:4), Peroxisomal, encoded by ACAA1 and EHHADH and HSD17B4. PMID 20064629.
- (6Z,9Z,12Z,15Z,18Z,21Z)-tetracosahexaenoyl-CoA + CoA + FAD + H2O + NAD+ → (4Z,7Z,10Z,13Z,16Z,19Z)-docosahexaenoyl-CoA + acetyl-CoA + FADH2 + H+ + NADH in the peroxisome. Beta Oxidation of Long Chain Fatty Acid (EC 4.2.1.74), encoded by (ACAA1 and HSD17B4 and ACOX1) or (ACAA1 and EHHADH and ACOX1).
- (4Z,7Z,10Z,13Z,16Z,19Z)-docosahexaenoyl-CoA + CoA + H2O + NAD+ → (5Z,8Z,11Z,14Z,17Z)-eicosapentaenoyl-CoA + acetyl-CoA + H+ + NADH in the peroxisome. Beta Oxidation of Long Chain Fatty Acid (EC 4.2.1.74), encoded by (ACAA1 and HSD17B4 and ACOX1) or (ACAA1 and EHHADH and ACOX1).
- CoA + FAD + H2O + hexacosanoyl-CoA + NAD+ → acetyl-CoA + FADH2 + H+ + NADH + tetracosanoyl-CoA in the peroxisome. Beta Oxidation of Long Chain Fatty Acid (EC 4.2.1.74), encoded by (ACAA1 and HSD17B4 and ACOX1) or (ACAA1 and EHHADH and ACOX1).
- 2 CoA + 2 FAD + 2 H2O + 2 NAD+ + tetracosanoyl-CoA → 2 acetyl-CoA + eicosanoyl-CoA + 2 FADH2 + 2 H+ + 2 NADH in the peroxisome. Beta Oxidation of Long Chain Fatty Acid (EC 4.2.1.74), encoded by (ACAA1 and HSD17B4 and ACOX1) or (ACAA1 and EHHADH and ACOX1).
- CoA + eicosanoyl-CoA + FAD + H2O + NAD+ → acetyl-CoA + FADH2 + H+ + NADH + stearoyl-CoA in the peroxisome. Beta Oxidation of Long Chain Fatty Acid (EC 4.2.1.74), encoded by (ACAA1 and HSD17B4 and ACOX1) or (ACAA1 and EHHADH and ACOX1).
- CoA + FAD + H2O + NAD+ + stearoyl-CoA → acetyl-CoA + FADH2 + H+ + NADH + palmitoyl-CoA in the peroxisome. Beta Oxidation of Long Chain Fatty Acid (EC 2.3.1.16), encoded by (ACAA1 and HSD17B4 and ACOX1) or (ACAA1 and EHHADH and ACOX1).
- 4 CoA + 4 FAD + 4 H2O + 4 NAD+ + palmitoyl-CoA → 4 acetyl-CoA + 4 FADH2 + 4 H+ + 4 NADH + octanoyl-CoA in the peroxisome. Beta Oxidation of Long Chain Fatty Acid (EC 4.2.1.74), encoded by (ACAA1 and HSD17B4 and ACOX1) or (ACAA1 and EHHADH and ACOX1).
- L-carnitine + palmitoyl-CoA ⇌ CoA + L-palmitoylcarnitine in the peroxisome. palmitoyl-CoA:L-carnitine O-palmitoyltransferase (EC 2.3.1.21), encoded by CPT1A and CPT2. PMID 1735445, 1988962, 2355017, 6361812, 7892212.
- CoA + FAD + H2O + NAD+ + palmitoyl-CoA → acetyl-CoA + FADH2 + H+ + myristoyl-CoA + NADH in the peroxisome. Fatty Acid Beta Oxidation (C16->C14), Peroxisomal, encoded by ACAA1 and EHHADH and HSD17B4 and ACOX1. PMID 11411544, 7876265.
- CoA + FAD + H2O + myristoyl-CoA + NAD+ → acetyl-CoA + FADH2 + H+ + lauroyl-CoA + NADH in the peroxisome. Fatty Acid Beta Oxidation (C14->C12), Peroxisomal, encoded by ACAA1 and EHHADH and HSD17B4 and ACOX1. PMID 11411544.
- CoA + FAD + H2O + lauroyl-CoA + NAD+ → acetyl-CoA + decanoyl-CoA + FADH2 + H+ + NADH in the peroxisome. Fatty Acid Beta Oxidation (C12->C10), Peroxisomal, encoded by ACAA1 and EHHADH and HSD17B4 and ACOX1. PMID 11411544.
- CoA + decanoyl-CoA + FAD + H2O + NAD+ → acetyl-CoA + FADH2 + H+ + NADH + octanoyl-CoA in the peroxisome. Fatty Acid Beta Oxidation (C10->C8), Peroxisomal, encoded by ACAA1 and EHHADH and HSD17B4 and ACOX1. PMID 11411544.
- CoA + FAD + H2O + NAD+ + tetracosanoyl-CoA → acetyl-CoA + docosanoyl-CoA + FADH2 + H+ + NADH in the peroxisome. Fatty Acid Beta Oxidation (C24->C22), Peroxisomal, encoded by ACAA1 and EHHADH and HSD17B4 and ACOX1. PMID 2117919.
- CoA + docosanoyl-CoA + FAD + H2O + NAD+ → acetyl-CoA + eicosanoyl-CoA + FADH2 + H+ + NADH in the peroxisome. Fatty Acid Beta Oxidation (C22->C20), Peroxisomal, encoded by ACAA1 and EHHADH and HSD17B4 and ACOX1. PMID 11124748.
- hexacosanoylcarnitine [cytosol] ⇌ hexacosanoylcarnitine [mitochondria]. Transport into the Mitochondria (Carnitine), encoded by SLC25A20.
- heptadecanoylcarnitine [cytosol] ⇌ heptadecanoylcarnitine [mitochondria]. Heptadecanoate Transport into the Mitochondria (EC 1.1.1.88), encoded by SLC25A20. PMID 14598172.
- cholesterol + PC-LD pool → 2-lysolecithin pool + cholesterol-ester pool in the extracellular. Lecithin-Cholesterol Acyltransferase (EC 2.3.1.43), encoded by LCAT. PMID 11435418, 11966470.
- tetracosanoylcarnitine [cytosol] ⇌ tetracosanoylcarnitine [mitochondria]. Transport into the Mitochondria (Carnitine), encoded by SLC25A20.
- (6Z,9Z)-octadecadienoylcarnitine [cytosol] ⇌ (6Z,9Z)-octadecadienoylcarnitine [mitochondria]. Transport into the Mitochondria (Carnitine) (EC 4.4.1.5), encoded by SLC25A20.
- linoleic-carnitine [cytosol] ⇌ linoleic-carnitine [mitochondria]. Transport into the Mitochondria (Carnitine), encoded by SLC25A20.
- gamma-linolenoylcarnitine [cytosol] ⇌ gamma-linolenoylcarnitine [mitochondria]. Transport into the Mitochondria (Carnitine), encoded by SLC25A20.
- [ACP] + malonyl-CoA ⇌ CoA + malonyl-[ACP] in the mitochondria. malonyl-CoA-acp transacylase, mitochondrial (EC 2.3.1.39), encoded by MCAT. PMID 12882974.
- (15Z)-tetracosenoylcarnitine [cytosol] ⇌ (15Z)-tetracosenoylcarnitine [mitochondria]. Transport into the Mitochondria (Carnitine) (EC 1.14.13.39), encoded by SLC25A20.
- O-propanoylcarnitine [peroxisome] → O-propanoylcarnitine [cytosol]. Transport into the Cytosol from Peroxisome (Carnitine), no gene assigned. PMID 7654220.
- O-propanoylcarnitine [cytosol] ⇌ O-propanoylcarnitine [mitochondria]. Transport into the Mitochondria from Cytosol (Carnitine), encoded by SLC25A20. PMID 7654220.
- pentadecanoylcarnitine [cytosol] ⇌ pentadecanoylcarnitine [mitochondria]. Pentadecanoate Transport into the Mitochondria (EC 4.2.1.17), encoded by SLC25A20. PMID 14598172.
- H2O + (3R)-phytanoyl-CoA → CoA + H+ + (3R)-phytanic acid in the peroxisome. peroxisomal acyl-CoA thioesterase (EC 3.1.2.2), encoded by ACOT2. PMID 10944470.
- (6Z,9Z,12Z,15Z)-octadecatetraenoylcarnitine [cytosol] ⇌ (6Z,9Z,12Z,15Z)-octadecatetraenoylcarnitine [mitochondria]. Transport into the Mitochondria (Carnitine) (EC 2.4.3.7), encoded by SLC25A20.
- (9Z,12Z,15Z,18Z,21Z)-tetracosapentaenoylcarnitine [cytosol] ⇌ (9Z,12Z,15Z,18Z,21Z)-tetracosapentaenoylcarnitine [mitochondria]. Transport into the Mitochondria (Carnitine), encoded by SLC25A20.
- (6Z,9Z,12Z,15Z,18Z)-tetracosapentaenoylcarnitine [cytosol] ⇌ (6Z,9Z,12Z,15Z,18Z)-tetracosapentaenoylcarnitine [mitochondria]. Transport into the Mitochondria (Carnitine) (EC 3.6.1.15), encoded by SLC25A20.
- (9Z,12Z,15Z,18Z)-tetracosatetraenoylcarnitine [cytosol] ⇌ (9Z,12Z,15Z,18Z)-tetracosatetraenoylcarnitine [mitochondria]. Transport into the Mitochondria (Carnitine), encoded by SLC25A20.
- (5Z,8Z,11Z,14Z,17Z)-eicosapentaenoylcarnitine [cytosol] ⇌ (5Z,8Z,11Z,14Z,17Z)-eicosapentaenoylcarnitine [mitochondria]. Transport into the Mitochondria (Carnitine) (EC 1.11.1.7), encoded by SLC25A20.
- tetradecenoylcarnitine(5) [cytosol] ⇌ tetradecenoylcarnitine(5) [mitochondria]. Transport into the Mitochondria (Carnitine) (EC 2.7.1.28), encoded by SLC25A20.
- ATP + CoA + palmitolate → (2E)-hexadecenoyl-CoA + AMP + PPi in the endoplasmic reticulum. Long-Chain-Fatty-Acid-Coa Ligase (EC 6.2.1.3), encoded by ACSL4 or ACSL3 or ACSBG2 or SLC27A2 or ACSL1 or ACSL6 or ACSL5. PMID 8584017.
- ATP + CoA + 8 H+ + stearidonic acid → AMP + PPi + stearoyl-CoA in the endoplasmic reticulum. Long-Chain-Fatty-Acid-Coa Ligase (EC 6.2.1.3), encoded by ACSL4 or ACSL3 or ACSBG2 or SLC27A2 or ACSL1 or ACSL6 or ACSL5. PMID 8584017.
- ATP + CoA + linolenate → AMP + gamma-linolenoyl-CoA + PPi in the endoplasmic reticulum. Long-Chain-Fatty-Acid-Coa Ligase (EC 6.2.1.3), encoded by ACSL4 or ACSL3 or ACSBG2 or SLC27A2 or ACSL1 or ACSL6 or ACSL5. PMID 8584017.
- gamma-linolenoyl-CoA + H+ + malonyl-CoA → 3-oxo-dihomo-gamma-linolenoyl-CoA + CO2 + CoA in the endoplasmic reticulum. microsomal epoxide hydrolase (gamma-linolenoyl-CoA) (EC 3.3.2.9), encoded by ELOVL5 or ELOVL1 or ELOVL6 or ELOVL2. PMID 10970790.
- 3-oxooleoyl-CoA + CoA → acetyl-CoA + palmitoleoyl-CoA in the mitochondria. long-chain-acyl-CoA dehydrogenase (EC 2.3.1.86), encoded by HADHB or ACAA2.
- (3S)-3-hydroxylinoleoyl-CoA + NAD+ ⇌ 3-oxolinoleoyl-CoA + H+ + NADH in the cytosol. 3-hydroxyacyl-CoA dehydrogenase (EC 1.1.1.35), no gene assigned. PMID 7846063.
- ATP + CoA + linoleate → AMP + linoleoyl-CoA + PPi in the mitochondria. long-chain-fatty-acid-CoA ligase (EC 6.2.1.3), encoded by ACSL4 or ACSL3 or ACSL1 or ACSL6 or ACSL5. PMID 10479480, 10675551, 11707336, 9784915.
- 5 CoA + 3 FAD + 5 H2O + linoleoyl-CoA + 5 NAD+ → 5 acetyl-CoA + 3 FADH2 + 5 H+ + 5 NADH + octanoyl-CoA in the mitochondria. Beta Oxidation of Fatty Acid (EC 4.2.1.74), encoded by ACADM or ACADS.
- FAD + H2O + linoleoyl-CoA → FADH2 + 3-hydroxyoctadecadienoyl-CoA in the mitochondria. Fatty Acid Beta Oxidation (C18:2->C18:2Oh), Mitochondrial, encoded by ACADVL and HADHA. PMID 9510849.
- 3-hydroxyoctadecadienoyl-CoA [mitochondria] ⇌ 3-hydroxyoctadecadienoyl-CoA [cytosol]. Transport of 3-hydroxyoctadecadienoyl-CoA from Mitochondria into Cytosol, encoded by DBI. PMID 20511713, 11859412, 16908521, 8001684.
- ATP + CoA + linoleate → AMP + linoleoyl-CoA + PPi in the peroxisome. long-chain-fatty-acid-CoA ligase (EC 6.2.1.3), encoded by ACSL4 or ACSL3 or SLC27A2 or ACSL1 or ACSL6 or ACSL5. PMID 10479480, 10675551, 11707336, 9784915.
- L-carnitine + linoleoyl-CoA → CoA + linoleic-carnitine in the peroxisome. palmitoyl-CoA:L-carnitine O-palmitoyltransferase (EC 2.3.1.21), encoded by CPT1A and CPT2. PMID 1735445, 1988962, 2355017, 6361812, 7892212.
- (3S)-3-hydroxy-cis,cis-palmito-7,10-dienoyl-CoA + NAD+ ⇌ 3-oxo-cis,cis-7,10-hexadecadienoyl-CoA + H+ + NADH in the cytosol. 3-hydroxyacyl-CoA dehydrogenase (EC 1.1.1.35), no gene assigned. PMID 10407780, 7775433.
- 3(S)-hydroxy-(5Z,8Z)-tetradecadienoyl-CoA + NAD+ ⇌ 3-oxo-cis,cis-5,8-tetradecadienoyl-CoA + H+ + NADH in the cytosol. 3-hydroxyacyl-CoA dehydrogenase (EC 1.1.1.35), no gene assigned. PMID 11451959.
- (3S)-3-hydroxydodec-cis-6-enoyl-CoA + NAD+ ⇌ 3-oxolaur-6-cis-enoyl-CoA + H+ + NADH in the cytosol. 3-hydroxyacyl-CoA dehydrogenase (EC 1.1.1.35), no gene assigned. PMID 11451959.
- (S)-3-hydroxypalmitoleoyl-CoA + NAD+ ⇌ 3-oxopalmitoleoyl-CoA + H+ + NADH in the cytosol. 3-hydroxyacyl-CoA dehydrogenase (EC 1.1.1.35), no gene assigned. PMID 11427448, 7923814, 8319713, 9920399.
- cis-(3S)-hydroxytetradec-7-enoyl-CoA + NAD+ ⇌ 3-oxomyrist-7-enoyl-CoA + H+ + NADH in the cytosol. 3-hydroxyacyl-CoA dehydrogenase (EC 1.1.1.35), no gene assigned. PMID 11427448, 7923814, 8319713, 9920399.
- NAD+ + 3(S)-3-hydroxydodecen-(5Z)-oyl-CoA ⇌ H+ + NADH + 3-oxolaur-cis-5-enoyl-CoA in the cytosol. 3-hydroxyacyl-CoA dehydrogenase (EC 1.1.1.35), no gene assigned. PMID 11427448.
- ATP + CoA + palmitolate → AMP + palmitoleoyl-CoA + PPi in the mitochondria. long-chain-fatty-acid-CoA ligase (EC 6.2.1.3), encoded by ACSL4 or ACSL3 or ACSL1 or ACSL6 or ACSL5. PMID 10479480, 9784915.
- ATP + CoA + palmitolate → AMP + palmitoleoyl-CoA + PPi in the peroxisome. long-chain-fatty-acid-CoA ligase (EC 6.2.1.3), encoded by ACSL4 or ACSL3 or SLC27A2 or ACSL1 or ACSL6 or ACSL5. PMID 10479480, 9784915.
- FADH2 + trans,cis-dodeca-2,5-dienoyl-CoA ⇌ (5Z)-dodecenoyl-CoA + FAD in the mitochondria. acyl-CoA dehydrogenase long chain (trans,cis-dodeca-2,5-dienoyl-CoA) (EC 1.3.8.7, 1.3.8.8, 1.3.8.9), encoded by ACADL. PMID 1047780, 11135616, 8973539.
- FADH2 + trans,cis-dodeca-2,5-dienoyl-CoA ⇌ (5Z)-dodecenoyl-CoA + FAD in the peroxisome. medium-chain acyl-CoA dehydrogenase (trans,cis-dodeca-2,5-dienoyl-CoA) (EC 1.3.8.7, 1.3.8.8, 1.3.8.9), encoded by ACOX3 or ACOX1. PMID 1047780, 11135616, 8973539.
- H2O + trans,cis-dodeca-2,5-dienoyl-CoA ⇌ 3(S)-3-hydroxydodecen-(5Z)-oyl-CoA in the mitochondria. enoyl-CoA hydratase (EC 4.2.1.17), encoded by HADHA or ECHS1 or HADHB. PMID 10407780, 7923814, 9568246, 9920399.
- NAD+ + 3(S)-3-hydroxydodecen-(5Z)-oyl-CoA ⇌ H+ + NADH + 3-oxolaur-cis-5-enoyl-CoA in the mitochondria. 3-hydroxyacyl-CoA dehydrogenase (EC 1.1.1.35), encoded by HADHA or HSD17B10. PMID 11427448.
- H2O + trans,cis-dodeca-2,5-dienoyl-CoA ⇌ 3(S)-3-hydroxydodecen-(5Z)-oyl-CoA in the peroxisome. enoyl-CoA hydratase (EC 4.2.1.17), encoded by EHHADH. PMID 10407780, 7923814, 9568246, 9920399.
- NAD+ + 3(S)-3-hydroxydodecen-(5Z)-oyl-CoA ⇌ H+ + NADH + 3-oxolaur-cis-5-enoyl-CoA in the peroxisome. 3-hydroxyacyl-CoA dehydrogenase (EC 1.1.1.35), encoded by EHHADH or HSD17B4. PMID 11427448.
- (5Z,8Z)-tetradecadienoyl-CoA + O2 → H2O2 + trans-2-cis,cis-5,8-tetradecatrienoyl-CoA in the mitochondria. acyl-CoA oxidase (EC 1.3.3.6), encoded by ACOX1. PMID 10407780, 7775433.
- trans-2-cis,cis-5,8-tetradecatrienoyl-CoA ⇌ (3E,5Z,8Z)-tetradecatrienoyl-CoA in the mitochondria. dodecenoyl-CoA isomerase (EC 5.3.3.8), encoded by ECI1 or ECI2. PMID 10407780, 7775433.
- (3E,5Z,8Z)-tetradecatrienoyl-CoA ⇌ trans-2-cis,cis-4,8-tetradecatrienoyl-CoA in the mitochondria. enoyl-CoA hydratase ((3E,5Z,8Z)-tetradecatrienoyl-CoA) (EC 2.3.1.16), encoded by ECH1. PMID 10407780, 7775433.
- H+ + NADPH + trans-2-cis,cis-4,8-tetradecatrienoyl-CoA ⇌ NADP+ + trans-3-cis-8-tetradecadienoyl-CoA in the mitochondria. 2,4-dienoyl-CoA reductase (nadph) (EC 1.3.1.34), encoded by DECR1. PMID 10407780, 7775433.
- trans-2-cis-8-tetradecadienoyl-CoA ⇌ trans-3-cis-8-tetradecadienoyl-CoA in the mitochondria. dodecenoyl-CoA isomerase (EC 5.3.3.8), encoded by ECI1 or ECI2. PMID 10407780, 7775433.
- H2O + trans-2-cis-8-tetradecadienoyl-CoA ⇌ (3S)-3-hydroxy-cis-8-tetradecenoyl-CoA in the mitochondria. enoyl-CoA hydratase (EC 4.2.1.17), encoded by HADHA or ECHS1 or HADHB. PMID 10407780, 7775433.
- NAD+ + (3S)-3-hydroxy-cis-8-tetradecenoyl-CoA ⇌ H+ + NADH + 3-oxo-cis-8-tetradecenoyl-CoA in the mitochondria. 3-hydroxyacyl-CoA dehydrogenase (EC 1.1.1.35), encoded by HADHA or HSD17B10. PMID 10407780, 7775433.
- ATP + CoA + (3S)-phytanic acid → AMP + PPi + 3(S)-phytanoyl-CoA in the cytosol. phytanate-CoA ligase (EC 6.2.1.24), no gene assigned. PMID 11356164.
- ATP + CoA + (3S)-phytanic acid → AMP + PPi + 3(S)-phytanoyl-CoA in the peroxisome. phytanate-CoA ligase (EC 6.2.1.24), encoded by SLC27A2. PMID 11356164.
- AKG + O2 + 3(S)-phytanoyl-CoA → CO2 + succinate + 3(S)-2-hydroxyphytanoyl-CoA in the peroxisome. phytanoyl-CoA dioxygenase (EC 1.14.11.18), encoded by PHYH. PMID 8954107.
- 3(S)-2-hydroxyphytanoyl-CoA ⇌ 2(S)-pristanal + formyl-CoA in the peroxisome. 2-hydroxyacyl-CoA lyase (3(S)-2-hydroxyphytanoyl-CoA) (EC 1.2.1.3), encoded by HACL1. PMID 10468558.
- 2(S)-pristanal + H2O + NAD+ ⇌ 2 H+ + NADH + (2S)-pristanic acid in the peroxisome. Long-Chain-Aldehyde Dehydrogenase (EC 1.2.1.48), encoded by ALDH3A2. PMID 11356164, 9662422.
- ATP + CoA + (2S)-pristanic acid → (2S)-pristanoyl-CoA + AMP + PPi in the peroxisome. long-chain-fatty-acid-CoA ligase (EC 6.2.1.3), encoded by SLC27A2. PMID 11060359, 11356164.
- ATP + CoA + (2S)-pristanic acid → AMP + PPi + pristanoyl-CoA in the peroxisome. Fatty Acid Activation (C15), Peroxisomal, encoded by SLC27A2. PMID 11591435, 10198260.
- 3 CoA + 2 FAD + 3 H2O + 3 NAD+ + pristanoyl-CoA → acetyl-CoA + 2 FADH2 + 5 H+ + 3 NADH + 2 propanoyl-CoA + 4,8-dimethylnonanoyl-CoA in the peroxisome. Peroxisomal Lumped Long Chain Fatty Acid Oxidation (EC 3.1.4.17), encoded by ACAA1 and ACOX3 and EHHADH and HSD17B4. PMID 11591435, 12814641, 15599942, 1679347, 7487879, 8188243.
- L-carnitine + 4,8-dimethylnonanoyl-CoA ⇌ 4,8-dimethylnonanoylcarnitine + CoA in the peroxisome. Carnitine Dimethyl Nonanoyl Transferase, Revsible, Peroxisomal (EC 2.3.1.7), encoded by CROT or CRAT. PMID 15464416, 7829107.
- H2O + pristanoyl-CoA → CoA + H+ + (2S)-pristanic acid in the peroxisome. peroxisomal acyl-CoA thioesterase (EC 3.1.2.2), encoded by ACOT2. PMID 10944470.
- CoA + FAD + H2O + NAD+ + pristanoyl-CoA → 4,8,12-trimethyltridecanoyl-CoA + FADH2 + H+ + NADH + propanoyl-CoA in the peroxisome. Fatty Acid Beta Oxidation (C15Br->C13Br), Peroxisomal, encoded by ACAA1 and ACOX3 and EHHADH and HSD17B4. PMID 11591435.
- 4,8,12-trimethyltridecanoyl-CoA + CoA + FAD + H2O + NAD+ → acetyl-CoA + FADH2 + H+ + NADH + 2,6,10-trimethyl undecanoyl-CoA in the peroxisome. Fatty Acid Beta Oxidation (C13Br->C11Br), Peroxisomal, encoded by ACAA1 and ACOX3 and EHHADH and HSD17B4. PMID 11591435.
- CoA + FAD + H2O + NAD+ + 2,6,10-trimethyl undecanoyl-CoA → FADH2 + H+ + NADH + propanoyl-CoA + 4,8-dimethylnonanoyl-CoA in the peroxisome. Fatty Acid Beta Oxidation (C11Br->C9Br), Peroxisomal, encoded by ACAA1 and ACOX3 and EHHADH and HSD17B4. PMID 11591435.
- (2R)-pristanic acid + ATP + CoA → (2R)-pristanoyl-CoA + AMP + PPi in the cytosol. leukotriene-B4 20-monooxygenase ((2R)-pristanic acid) (EC 1.14.14.94), no gene assigned. PMID 11356164.
- H+ + NADPH + trans-2-cis,cis,cis-8,11,14-eicosatetraenoyl-CoA ⇌ dihomo-gamma-linolenoyl-CoA + NADP+ in the endoplasmic reticulum. ELOVL fatty acid elongase (trans-2-cis,cis,cis-8,11,14-eicosatetraenoyl-CoA) (EC 3.3.2.9), encoded by ELOVL1. PMID 10970790.
- dihomo-gamma-linolenoyl-CoA + H+ + malonyl-CoA → 3-oxo-docosa-cis,cis,cis-10,13,16-trienoyl-CoA + CO2 + CoA in the endoplasmic reticulum. ELOVL fatty acid elongase (dihomo-gamma-linolenoyl-CoA) (EC 2.3.1.199), encoded by ELOVL5 or ELOVL1 or ELOVL6 or ELOVL2. PMID 10970790.
- 3-oxo-docosa-cis,cis,cis-10,13,16-trienoyl-CoA + H+ + NADPH ⇌ 3(S)-hydroxy-10,13,16-all-cis-docosatrienoyl-CoA + NADP+ in the endoplasmic reticulum. ELOVL fatty acid elongase (3-oxo-docosa-cis,cis,cis-10,13,16-trienoyl-CoA) (EC 6.2.1.3), encoded by ELOVL1. PMID 10970790.
- 3(S)-hydroxy-10,13,16-all-cis-docosatrienoyl-CoA ⇌ H2O + trans,cis,cis,cis-2,10,13,16-docosatetraenoyl-CoA in the endoplasmic reticulum. ELOVL fatty acid elongase (3(S)-hydroxy-10,13,16-all-cis-docosatrienoyl-CoA) (EC 1.3.1.70), encoded by ELOVL1. PMID 10970790.
- H+ + NADPH + trans,cis,cis,cis-2,10,13,16-docosatetraenoyl-CoA ⇌ 10,13,16-docosatrienoyl-CoA + NADP+ in the endoplasmic reticulum. ELOVL fatty acid elongase (trans,cis,cis,cis-2,10,13,16-docosatetraenoyl-CoA) (EC 2.3.1.16), encoded by ELOVL1. PMID 10970790.
- (6Z,9Z,12Z,15Z)-octadecatetraenoyl-CoA + H+ + malonyl-CoA → 3-keto-eicosa-8,11,14,17-all-cis-tetraenoyl-CoA + CO2 + CoA in the endoplasmic reticulum. microsomal epoxide hydrolase ((6Z,9Z,12Z,15Z)-octadecatetraenoyl-CoA) (EC 3.3.2.9), encoded by ELOVL5 or ELOVL1 or ELOVL6 or ELOVL2. PMID 10970790.
- 3-keto-eicosa-8,11,14,17-all-cis-tetraenoyl-CoA + H+ + NADPH ⇌ 3(S)-hydroxy-all-cis-8,11,14,17-eicosatetraenoyl-CoA + NADP+ in the endoplasmic reticulum. ELOVL fatty acid elongase (3-keto-eicosa-8,11,14,17-all-cis-tetraenoyl-CoA) (EC 3.1.3.59), encoded by ELOVL1. PMID 10970790.
- 3(S)-hydroxy-all-cis-8,11,14,17-eicosatetraenoyl-CoA ⇌ eicosa-(2E,8Z,11Z,14Z,17Z)-pentaenoyl-CoA + H2O in the endoplasmic reticulum. ELOVL fatty acid elongase (3(S)-hydroxy-all-cis-8,11,14,17-eicosatetraenoyl-CoA) (EC 2.3.1.199), encoded by ELOVL1. PMID 10970790.
- eicosa-(2E,8Z,11Z,14Z,17Z)-pentaenoyl-CoA + H+ + NADPH ⇌ (8Z,11Z,14Z,17Z)-eicosatetraenoyl-CoA + NADP+ in the endoplasmic reticulum. ELOVL fatty acid elongase (eicosa-(2E,8Z,11Z,14Z,17Z)-pentaenoyl-CoA) (EC 2.3.1.199), encoded by ELOVL1. PMID 10970790.
- (8Z,11Z,14Z,17Z)-eicosatetraenoyl-CoA + H+ + malonyl-CoA → 3-oxo-docosa-10,13,16,19-all-cis-tetraenoyl-CoA + CO2 + CoA in the endoplasmic reticulum. ELOVL fatty acid elongase ((8Z,11Z,14Z,17Z)-eicosatetraenoyl-CoA) (EC 2.3.1.199), encoded by ELOVL5 or ELOVL1 or ELOVL6 or ELOVL2. PMID 10970790.
- 3-oxo-docosa-10,13,16,19-all-cis-tetraenoyl-CoA + H+ + NADPH ⇌ 3(S)-hydroxy-docosa-10,13,16,19-all-cis-tetraenoyl-CoA + NADP+ in the endoplasmic reticulum. ELOVL fatty acid elongase (3-oxo-docosa-10,13,16,19-all-cis-tetraenoyl-CoA) (EC 6.2.1.3), encoded by ELOVL1. PMID 10970790.
- 3(S)-hydroxy-docosa-10,13,16,19-all-cis-tetraenoyl-CoA ⇌ H2O + trans,cis,cis,cis,cis-2,10,13,16,19-docosapentaenoyl-CoA in the endoplasmic reticulum. ELOVL fatty acid elongase (EC 2.3.1.199), encoded by ELOVL1. PMID 10970790.
- H+ + NADPH + trans,cis,cis,cis,cis-2,10,13,16,19-docosapentaenoyl-CoA ⇌ 10,13,16,19-docosatetraenoyl-CoA + NADP+ in the endoplasmic reticulum. ELOVL fatty acid elongase (EC 1.1.1.35), encoded by ELOVL1. PMID 10970790.
- 10,13,16,19-docosatetraenoyl-CoA + H+ + malonyl-CoA → 3-oxo-tetracosa-12,15,18,21-all-cis-tetraenoyl-CoA + CO2 + CoA in the endoplasmic reticulum. ELOVL fatty acid elongase (10,13,16,19-docosatetraenoyl-CoA) (EC 2.3.1.199), encoded by ELOVL5 or ELOVL1 or ELOVL6 or ELOVL2. PMID 10970790.
- 3-oxo-tetracosa-12,15,18,21-all-cis-tetraenoyl-CoA + H+ + NADPH ⇌ 3(S)-hydroxy-tetracosa-12,15,18,21-all-cis-tetraenoyl-CoA + NADP+ in the endoplasmic reticulum. ELOVL fatty acid elongase (3-oxo-tetracosa-12,15,18,21-all-cis-tetraenoyl-CoA) (EC 2.3.1.199), encoded by ELOVL1. PMID 10970790.
- 3-oxo-tetracosa-9,12,15,18-all-cis-tetraenoyl-CoA + H+ + NADPH ⇌ 3(S)-hydroxy-tetracosa-12,15,18,21-all-cis-tetraenoyl-CoA + NADP+ in the endoplasmic reticulum. ELOVL fatty acid elongase (3-oxo-tetracosa-9,12,15,18-all-cis-tetraenoyl-CoA) (EC 6.2.1.3), encoded by ELOVL1. PMID 10970790.
- 3(S)-hydroxy-tetracosa-12,15,18,21-all-cis-tetraenoyl-CoA ⇌ 2-trans-9,12,15,18-all-cis-tetracosapentaenoyl-CoA + H2O in the endoplasmic reticulum. ELOVL fatty acid elongase (EC 2.3.1.199), encoded by ELOVL1. PMID 10970790.
- 2-trans-9,12,15,18-all-cis-tetracosapentaenoyl-CoA + H+ + NADPH ⇌ (9Z,12Z,15Z,18Z)-tetracosatetraenoyl-CoA + NADP+ in the endoplasmic reticulum. ELOVL fatty acid elongase (2-trans-9,12,15,18-all-cis-tetracosapentaenoyl-CoA) (EC 2.3.1.199), encoded by ELOVL1. PMID 10970790.
- 3(S)-hydroxy-tetracosa-12,15,18,21-all-cis-tetraenoyl-CoA ⇌ H2O + trans,cis,cis,cis,cis-2,12,15,18,21-tetracosapentaenoyl-CoA in the endoplasmic reticulum. ELOVL fatty acid elongase (EC 2.3.1.199), encoded by ELOVL1. PMID 10970790.
- H+ + NADPH + trans,cis,cis,cis,cis-2,12,15,18,21-tetracosapentaenoyl-CoA ⇌ 12,15,18,21-tetracosatetraenoyl-CoA + NADP+ in the endoplasmic reticulum. ELOVL fatty acid elongase (EC 2.3.1.199), encoded by ELOVL1. PMID 10970790.
- (5Z,8Z,11Z,14Z,17Z)-eicosapentaenoyl-CoA + H+ + malonyl-CoA → 3-oxo-docosa-7,10,13,16,19-all-cis-pentaenoyl-CoA + CO2 + CoA in the endoplasmic reticulum. long-chain-aldehyde dehydrogenase ((5Z,8Z,11Z,14Z,17Z)-eicosapentaenoyl-CoA) (EC 1.2.1.48), encoded by ELOVL5 or ELOVL1 or ELOVL6 or ELOVL2. PMID 10970790.
- 3-oxo-docosa-7,10,13,16,19-all-cis-pentaenoyl-CoA + H+ + NADPH ⇌ 3(S)-hydroxy-docosa-7,10,13,16,19-all-cis-pentaenoyl-CoA + NADP+ in the endoplasmic reticulum. ELOVL fatty acid elongase (3-oxo-docosa-7,10,13,16,19-all-cis-pentaenoyl-CoA) (EC 6.2.1.24), encoded by ELOVL1. PMID 10970790.
- 3(S)-hydroxy-docosa-7,10,13,16,19-all-cis-pentaenoyl-CoA ⇌ 2-trans-7,10,13,16,19-all-cis-docosahexaenoyl-CoA + H2O in the endoplasmic reticulum. ELOVL fatty acid elongase (EC 1.2.1.48), encoded by ELOVL1. PMID 10970790.